# Cardiolipin Biosynthesis CL(15:0/i-17:0/21:0/24:0) (PW224909)

Organism: Homo sapiens
Category: Metabolic

## Summary
Cardiolipin (CL) is an important component of the inner mitochondrial membrane where it constitutes about 20% of the total lipid composition. It is essential for the optimal function of numerous enzymes that are involved in mitochondrial energy metabolism (Wikipedia). Cardiolipin biosynthesis occurs mainly in the mitochondria, but there also exists an alternative synthesis route for CDP-diacylglycerol that takes place in the endoplasmic reticulum. This second route may supplement this pathway. All membrane-localized enzymes are coloured dark green in the image. First, dihydroxyacetone phosphate (or glycerone phosphate) from glycolysis is used by the cytosolic enzyme glycerol-3-phosphate dehydrogenase [NAD(+)] to synthesize sn-glycerol 3-phosphate. Second, the mitochondrial outer membrane enzyme glycerol-3-phosphate acyltransferase esterifies an acyl-group to the sn-1 position of sn-glycerol 3-phosphate to form 1-acyl-sn-glycerol 3-phosphate (lysophosphatidic acid or LPA). Third, the enzyme 1-acyl-sn-glycerol-3-phosphate acyltransferase converts LPA into phosphatidic acid (PA or 1,2-diacyl-sn-glycerol 3-phosphate) by esterifying an acyl-group to the sn-2 position of the glycerol backbone. PA is then transferred to the inner mitochondrial membrane to continue cardiolipin synthesis. Fourth, magnesium-dependent phosphatidate cytidylyltransferase catalyzes the conversion of PA into CDP-diacylglycerol. Fifth, CDP-diacylglycerol--glycerol-3-phosphate 3-phosphatidyltransferase synthesizes phosphatidylglycerophosphate (PGP). Sixth, phosphatidylglycerophosphatase and protein-tyrosine phosphatase dephosphorylates PGP to form phosphatidylglycerol (PG). Last, cardiolipin synthase catalyzes the synthesis of cardiolipin by transferring a phosphatidyl group from a second CDP-diacylglycerol to PG. It requires a divalent metal cation cofactor.

## Proteins
Glycerol-3-phosphate dehydrogenase [NAD(+)], cytoplasmic (GPD1, P21695); 1-Acyl-sn-glycerol-3-phosphate acyltransferase epsilon (AGPAT5, Q9NUQ2); Phosphatidate cytidylyltransferase 2 (CDS2, O95674); CDP-diacylglycerol--glycerol-3-phosphate 3-phosphatidyltransferase, mitochondrial (PGS1, Q32NB8); Phosphatidylglycerophosphatase and protein-tyrosine phosphatase 1 (PTPMT1, Q8WUK0); Cardiolipin synthase (CRLS1, Q9UJA2); Glycerol-3-phosphate acyltransferase

## Genes in the diagram
GPAM

## Metabolites
CDP-DG(15:0/15:0); Coenzyme A; Cytidine monophosphate; Cytidine triphosphate; Dihydroxyacetone phosphate; Glycerol 3-phosphate; Hydrogen Ion; LysoPA(15:0/0:0); NAD; NADH; Oleoyl-CoA; PA(15:0/15:0); PG(16:0/16:0); PGP(15:0/15:0); Phosphate; Pyrophosphate; Tetradecanoyl-CoA ; Water

## Reactions among these elements
1. Dihydroxyacetone phosphate + NADH => Glycerol 3-phosphate + NAD; catalyst: Glycerol-3-phosphate dehydrogenase [NAD(+)], cytoplasmic (GPD1)
2. CDP-DG(15:0/15:0) + Glycerol 3-phosphate => PGP(15:0/15:0) + Cytidine monophosphate; catalyst: CDP-diacylglycerol--glycerol-3-phosphate 3-phosphatidyltransferase, mitochondrial

## References
PMID 16678169, PMID 21173190, PMID 22409430, PMID 18238778, PMID 16460752